161.90 (emmamglass/PATHGENN): Riboflavin metabolism
Organism: Treponema pallidum subsp. pallidum
3 reactions and 2 genes.
The model file names no subsystems; reactions are grouped by the subsystem or pathway that their identifiers have in BiGG, VMH, KEGG or MetaCyc, so a group may be only a fragment of its pathway.
Identifiers like bao:BAMF_3424 are KEGG genes, often of other species, which seem to stand in for this genome's matching genes.

1. 5-amino-6-(5-phosphoribitylamino)uracil phosphatase, EC 3.1.3.-, 3.1.3.104
   5-Amino-6--5-phosphoribitylaminouracil + H2O => 4--1-D-Ribitylamino-5-aminouracil + Phosphate  (cytosol)
   Genes: bao:BAMF_3424

2. ATP:riboflavin 5'-phosphotransferase, EC 2.7.1.26
   Riboflavin + ATP <=> ADP + FMN  (cytosol)
   Genes: tpa:TP_0888

3. ATP:FMN adenylyltransferase, EC 2.7.7.2
   ATP + FMN => PPi + FAD  (cytosol)
   Genes: tpa:TP_0888

Genes: bao:BAMF_3424, tpa:TP_0888